One subsystem of AGORA2 Staphylococcus epidermidis 528m, a genome-scale metabolic model of Staphylococcus epidermidis 528m, version 2.01: 7 reactions and 8 genes.

- 1-Pyrroline-5-carboxylate + 2 H2O + NAD+ → L-glutamate + H+ + NADH in the cytosol. 1-pyrroline-5-carboxylate dehydrogenase (EC 1.5.1.12), encoded by H701_RS07455.
- ATP + L-glutamate + Ammonium → ADP + L-glutamine + H+ + phosphate in the cytosol. Glutamine Synthetase (EC 6.3.1.2), encoded by 1294272.3.409_18.peg.
- 2 L-glutamate + NADP+ ⇌ 2-Oxoglutarate + L-glutamine + H+ + NADPH in the cytosol. L-Glutamate:NADP+ oxidoreductase (transaminating) (EC 1.4.1.13), encoded by H701_RS00040 and H701_RS00045.
- 2-Oxoglutarate + D-alanine ⇌ D-Glutamate + Pyruvate in the cytosol. D-alanine transaminase (EC 2.6.1.21), encoded by H701_RS09700.
- D-Glutamate ⇌ L-glutamate in the cytosol. glutamate racemase (EC 5.1.1.3), encoded by 1294272.3.175.peg.
- 2-Oxoglutarate + L-glutamine + H+ + NADH → 2 L-glutamate + NAD+ in the cytosol. glutamate synthase (NADH2) (EC 1.4.1.13), encoded by 1294272.3.7_2.peg or 1294272.3.8_1.peg.
- L-Glutamate 5-semialdehyde + H2O + NAD+ → L-glutamate + 2 H+ + NADH in the cytosol. 1-pyrroline-5-carboxylate dehydrogenase (EC 1.5.1.12), encoded by H701_RS07455.

Subsystem: Glutamate metabolism